One subsystem of 626932.184 (emmamglass/ProbioticsAndWomensHealth), a genome-scale metabolic model of Alistipes indistinctus: 6 reactions and 10 genes.
The model file names no subsystems; reactions are grouped by the subsystem or pathway that their identifiers have in BiGG, VMH, KEGG or MetaCyc, so a group may be only a fragment of its pathway.
Gene identifiers with a prefix, such as ppsc:EHS13_30925, appear to be sequence matches in KEGG and can belong to other species.

- 2,3-Di-O-acyl-1-O-(6-O-alpha-D-galactosyl-beta-D-galactosyl)-D- glycerol + H2O <=> MGDG + alpha-D-Galactose in the cytosol. Digalactosyl-diacylglycerol galactohydrolase (EC 3.2.1.22), encoded by ppsc:EHS13_30925 or bvu:BVU_0736 or ald:GFH31_10330.
- Diglucosyl-diacylglycerol + Phosphatidylglycerol <=> Glycerophosphoglycoglycerolipid + 1,2-Diacyl-sn-glycerol in the cytosol. Phosphatidylglycerol:Membrane-Derived-Oligosaccharide-D-Glucose Glycerophosphotransferase (EC 2.7.8.20), encoded by ppla:BBI15_07190.
- 1,2-Diacyl-sn-glycerol + ATP <=> 1,2-diacyl-sn-glycerol 3-phosphate + ADP + H+ in the cytosol. ATP:1,2-diacylglycerol 3-phosphotransferase (EC 2.7.1.107), encoded by ald:GFH31_06505 or kan:IMCC3317_29140.
- UDP-glucose + 1,2-Diacyl-sn-glycerol <=> Glcbeta1->3acyl2Gro + UDP in the cytosol. UDPglucose:1,2-diacylglycerol 3-D-glucosyltransferase (EC 2.4.1.157, 2.4.1.336), encoded by sli:Slin_3861 or lbo:LBWT_52840.
- D-Glyceraldehyde + H2O + NAD => Glycerate + NADH + 2 H+ in the cytosol. D-Glyceraldehyde:Nad+ Oxidoreductase (EC 1.2.1.3), encoded by ash:AL1_16690.
- Glyceride + H2O <=> Carboxylic acid + H+ + Glycerol in the cytosol. Monoacylglycerol Acylhydrolase (EC 3.1.1.23, 3.1.1.79), encoded by bpyr:ABD05_10900.

Subsystem: Glycerolipid metabolism